Tryptophan metabolism in Fusobacterium vincentii ChDC F8
Subsystem of 1307427.5 (emmamglass/PATHGENN), a genome-scale metabolic model of Fusobacterium vincentii ChDC F8. It holds 5 reactions and 6 genes.
The model file names no subsystems; reactions are grouped by the subsystem or pathway that their identifiers have in BiGG, VMH, KEGG or MetaCyc, so a group may be only a fragment of its pathway.
Identifiers like vei:Veis_0353 are KEGG genes, often of other species, which seem to stand in for this genome's matching genes.

1. Indole Acetamide Hydrolase (rxn38702_c), EC 3.5.1.4
   Indole-3-acetamide + H2O -> Indoleacetate + NH3  (cytosol)
   Genes: vei:Veis_0353 or lhf:JCM16775_0038 or lagg:B0E33_10030

2. Indole-3-acetaldehyde:NAD+ oxidoreductase (rxn31901_c), EC 1.2.1.3
   Indoleacetaldehyde + H2O + NAD <-> NADH + 2 H+ + Indoleacetate  (cytosol)
   Genes: fnt:HMPREF0405_01251

3. 5-Hydroxyindoleacetaldehyde:NAD+ oxidoreductase (rxn33432_c), EC 1.2.1.3
   5-Hydroxyindoleacetaldehyde + H2O + NAD <-> 5-Hydroxyindoleacetate + NADH + 2 H+  (cytosol)
   Genes: fnt:HMPREF0405_01251

4. L-Tryptophan Indole-Lyase (Deaminating; Pyruvate-Forming) (rxn00473_c), EC 4.1.99.1
   L-Tryptophan + H2O <-> indol + NH3 + Pyruvate  (cytosol)
   Genes: fnc:HMPREF0946_01787

5. Acetyl-CoA:aralkylamine N-acetyltransferase (rxn02084_c), EC 2.3.1.87
   Serotonin + Acetyl-CoA -> N-Acetylserotonin + CoA + H+  (cytosol)
   Genes: ssp:SSP2346

Genes: vei:Veis_0353, lhf:JCM16775_0038, lagg:B0E33_10030, fnt:HMPREF0405_01251, fnc:HMPREF0946_01787, ssp:SSP2346